Glycerophospholipid metabolism in Homo sapiens (part 2 of 2)
Subsystem of ecModel_batch (SysBioChalmers/EnzymeConstrained_humanModels), a genome-scale metabolic model of Homo sapiens. It holds 326 reactions and 73 genes.

178. (arm)
   1-acylglycerol-3P-LD-PI pool + acyl-CoA-LD-PI pool → pmet_HMR_0592  (cytosol)
   Genes: ABHD5 or AGPAT5 or AGPAT3 or AGPAT2 or MBOAT1 or LCLAT1 or AGPAT1

179. (No1)
   1.4172e-07 prot_Q8WTS1 [extracellular] + pmet_HMR_0592 [cytosol] → CoA [cytosol] + phosphatidate-LD-PI pool [cytosol]
   Genes: ABHD5

180. (arm)
   H2O + phosphatidate-LD-PI pool → pmet_HMR_0600  (cytosol)
   Genes: PLPP1 or LPIN2 or PLPPR2 or LPIN3 or LPIN1 or PLPP2 or PLPP5 or PLPP3

181. (No1)
   7.8468e-07 prot_O14494 [extracellular] + pmet_HMR_0600 [cytosol] → 1,2-diacylglycerol-LD-PI pool [cytosol] + Pi [cytosol]
   Genes: PLPP1

182. (No2)
   7.8468e-07 prot_Q92539 [extracellular] + pmet_HMR_0600 [cytosol] → 1,2-diacylglycerol-LD-PI pool [cytosol] + Pi [cytosol]
   Genes: LPIN2

183. (No3)
   7.8468e-07 prot_Q96GM1 [extracellular] + pmet_HMR_0600 [cytosol] → 1,2-diacylglycerol-LD-PI pool [cytosol] + Pi [cytosol]
   Genes: PLPPR2

184. (No4)
   7.8468e-07 prot_Q9BQK8 [extracellular] + pmet_HMR_0600 [cytosol] → 1,2-diacylglycerol-LD-PI pool [cytosol] + Pi [cytosol]
   Genes: LPIN3

185. (No5)
   7.8468e-07 prot_Q14693 [extracellular] + pmet_HMR_0600 [cytosol] → 1,2-diacylglycerol-LD-PI pool [cytosol] + Pi [cytosol]
   Genes: LPIN1

186. (No6)
   7.8468e-07 prot_O43688 [extracellular] + pmet_HMR_0600 [cytosol] → 1,2-diacylglycerol-LD-PI pool [cytosol] + Pi [cytosol]
   Genes: PLPP2

187. (No7)
   7.8468e-07 prot_Q8NEB5 [extracellular] + pmet_HMR_0600 [cytosol] → 1,2-diacylglycerol-LD-PI pool [cytosol] + Pi [cytosol]
   Genes: PLPP5

188. (No8)
   7.8468e-07 prot_O14495 [extracellular] + pmet_HMR_0600 [cytosol] → 1,2-diacylglycerol-LD-PI pool [cytosol] + Pi [cytosol]
   Genes: PLPP3

189. (reversible) (arm)
   CTP + phosphatidate-LD-PI pool → pmet_HMR_0607_REV  (cytosol)
   Genes: CDS2 or CDS1

190. (reversible) (No1)
   3.1141e-05 prot_O95674 [extracellular] + pmet_HMR_0607_REV [cytosol] → CDP-diacylglycerol-LD-PI pool [cytosol] + PPi [cytosol]
   Genes: CDS2

191. (arm)
   CDP-diacylglycerol-LD-PI pool + PPi → pmet_HMR_0607  (cytosol)
   Genes: CDS2 or CDS1

192. (No1)
   3.4722e-05 prot_O95674 [extracellular] + pmet_HMR_0607 [cytosol] → CTP [cytosol] + phosphatidate-LD-PI pool [cytosol]
   Genes: CDS2

193. (No2)
   3.4722e-05 prot_Q92903 [extracellular] + pmet_HMR_0607 [cytosol] → CTP [cytosol] + phosphatidate-LD-PI pool [cytosol]
   Genes: CDS1

194. (No1)
   CDP-diacylglycerol-LD-PI pool [cytosol] + inositol [cytosol] + 2.0425e-05 prot_O14735 [extracellular] → CMP [cytosol] + H+ [cytosol] + PI pool [cytosol]
   Genes: CDIPT

195. Formation of 1-Palmitoylglycerophosphoinositol by Phospholipase A2 (arm)
   H2O + PI pool → pmet_PAILPALM_HSPLA2  (cytosol)
   Genes: PLA2G4A or PLA2G12A or PLA2G6 or PLA2G2A or PLA2G4B

196. Formation of 1-Palmitoylglycerophosphoinositol by Phospholipase A2 (No1)
   1.3275e-08 prot_P47712 [extracellular] + pmet_PAILPALM_HSPLA2 [cytosol] → H+ [cytosol] + R Total 2 Position [cytosol] + 1-Palmitoylglycerophosphoinositol [cytosol]
   Genes: PLA2G4A

197. Formation of 1-Palmitoylglycerophosphoinositol by Phospholipase A2 (No2)
   1.3275e-08 prot_Q9BZM1 [extracellular] + pmet_PAILPALM_HSPLA2 [cytosol] → H+ [cytosol] + R Total 2 Position [cytosol] + 1-Palmitoylglycerophosphoinositol [cytosol]
   Genes: PLA2G12A

198. Formation of 1-Palmitoylglycerophosphoinositol by Phospholipase A2 (No3)
   1.3275e-08 prot_O60733 [extracellular] + pmet_PAILPALM_HSPLA2 [cytosol] → H+ [cytosol] + R Total 2 Position [cytosol] + 1-Palmitoylglycerophosphoinositol [cytosol]
   Genes: PLA2G6

199. Formation of 1-Palmitoylglycerophosphoinositol by Phospholipase A2 (No4)
   1.3275e-08 prot_P14555 [extracellular] + pmet_PAILPALM_HSPLA2 [cytosol] → H+ [cytosol] + R Total 2 Position [cytosol] + 1-Palmitoylglycerophosphoinositol [cytosol]
   Genes: PLA2G2A

200. Formation of 1-Palmitoylglycerophosphoinositol by Phospholipase A2 (No5)
   1.3275e-08 prot_P0C869 [extracellular] + pmet_PAILPALM_HSPLA2 [cytosol] → H+ [cytosol] + R Total 2 Position [cytosol] + 1-Palmitoylglycerophosphoinositol [cytosol]
   Genes: PLA2G4B

201. Formation of 1-Arachidonoylglycerophosphoinositol by Phospholipase A2 (arm)
   H2O + PI pool → pmet_PAILAR_HSPLA2  (cytosol)
   Genes: PLA2G4A or PLA2G12A or PLA2G6 or PLA2G2A or PLA2G4B

202. Formation of 1-Arachidonoylglycerophosphoinositol by Phospholipase A2 (No1)
   1.3275e-08 prot_P47712 [extracellular] + pmet_PAILAR_HSPLA2 [cytosol] → H+ [cytosol] + R Total 2 Position [cytosol] + 1-Arachidonoylglycerophosphoinositol [cytosol]
   Genes: PLA2G4A

203. Formation of 1-Arachidonoylglycerophosphoinositol by Phospholipase A2 (No2)
   1.3275e-08 prot_Q9BZM1 [extracellular] + pmet_PAILAR_HSPLA2 [cytosol] → H+ [cytosol] + R Total 2 Position [cytosol] + 1-Arachidonoylglycerophosphoinositol [cytosol]
   Genes: PLA2G12A

204. Formation of 1-Arachidonoylglycerophosphoinositol by Phospholipase A2 (No3)
   1.3275e-08 prot_O60733 [extracellular] + pmet_PAILAR_HSPLA2 [cytosol] → H+ [cytosol] + R Total 2 Position [cytosol] + 1-Arachidonoylglycerophosphoinositol [cytosol]
   Genes: PLA2G6

205. Formation of 1-Arachidonoylglycerophosphoinositol by Phospholipase A2 (No4)
   1.3275e-08 prot_P14555 [extracellular] + pmet_PAILAR_HSPLA2 [cytosol] → H+ [cytosol] + R Total 2 Position [cytosol] + 1-Arachidonoylglycerophosphoinositol [cytosol]
   Genes: PLA2G2A

206. Formation of 1-Arachidonoylglycerophosphoinositol by Phospholipase A2 (No5)
   1.3275e-08 prot_P0C869 [extracellular] + pmet_PAILAR_HSPLA2 [cytosol] → H+ [cytosol] + R Total 2 Position [cytosol] + 1-Arachidonoylglycerophosphoinositol [cytosol]
   Genes: PLA2G4B

207. (reversible) (No2)
   3.1141e-05 prot_Q92903 [extracellular] + pmet_HMR_0607_REV [cytosol] → CDP-diacylglycerol-LD-PI pool [cytosol] + PPi [cytosol]
   Genes: CDS1

208. (No2)
   1.4172e-07 prot_Q9NUQ2 [extracellular] + pmet_HMR_0592 [cytosol] → CoA [cytosol] + phosphatidate-LD-PI pool [cytosol]
   Genes: AGPAT5

209. (No3)
   1.4172e-07 prot_Q9NRZ7 [extracellular] + pmet_HMR_0592 [cytosol] → CoA [cytosol] + phosphatidate-LD-PI pool [cytosol]
   Genes: AGPAT3

210. (No4)
   1.4172e-07 prot_O15120 [extracellular] + pmet_HMR_0592 [cytosol] → CoA [cytosol] + phosphatidate-LD-PI pool [cytosol]
   Genes: AGPAT2

211. (No5)
   1.4172e-07 prot_Q6ZNC8 [extracellular] + pmet_HMR_0592 [cytosol] → CoA [cytosol] + phosphatidate-LD-PI pool [cytosol]
   Genes: MBOAT1

212. (No6)
   1.4172e-07 prot_Q6UWP7 [extracellular] + pmet_HMR_0592 [cytosol] → CoA [cytosol] + phosphatidate-LD-PI pool [cytosol]
   Genes: LCLAT1

213. (No7)
   1.4172e-07 prot_Q99943 [extracellular] + pmet_HMR_0592 [cytosol] → CoA [cytosol] + phosphatidate-LD-PI pool [cytosol]
   Genes: AGPAT1

214. (arm)
   1-acylglycerol-3P-LD-SM pool + acyl-CoA-LD-SM pool → pmet_HMR_0593  (cytosol)
   Genes: ABHD5 or AGPAT5 or AGPAT3 or AGPAT2 or MBOAT1 or LCLAT1 or AGPAT1

215. (No1)
   1.4172e-07 prot_Q8WTS1 [extracellular] + pmet_HMR_0593 [cytosol] → CoA [cytosol] + phosphatidate-LD-SM pool [cytosol]
   Genes: ABHD5

216. (arm)
   H2O + phosphatidate-LD-SM pool → pmet_HMR_0601  (cytosol)
   Genes: PLPP1 or LPIN2 or PLPPR2 or LPIN3 or LPIN1 or PLPP2 or PLPP5 or PLPP3

217. (No1)
   7.8468e-07 prot_O14494 [extracellular] + pmet_HMR_0601 [cytosol] → 1,2-diacylglycerol-LD-SM pool [cytosol] + Pi [cytosol]
   Genes: PLPP1

218. (No2)
   7.8468e-07 prot_Q92539 [extracellular] + pmet_HMR_0601 [cytosol] → 1,2-diacylglycerol-LD-SM pool [cytosol] + Pi [cytosol]
   Genes: LPIN2

219. (No3)
   7.8468e-07 prot_Q96GM1 [extracellular] + pmet_HMR_0601 [cytosol] → 1,2-diacylglycerol-LD-SM pool [cytosol] + Pi [cytosol]
   Genes: PLPPR2

220. (No4)
   7.8468e-07 prot_Q9BQK8 [extracellular] + pmet_HMR_0601 [cytosol] → 1,2-diacylglycerol-LD-SM pool [cytosol] + Pi [cytosol]
   Genes: LPIN3

221. (No5)
   7.8468e-07 prot_Q14693 [extracellular] + pmet_HMR_0601 [cytosol] → 1,2-diacylglycerol-LD-SM pool [cytosol] + Pi [cytosol]
   Genes: LPIN1

222. (No6)
   7.8468e-07 prot_O43688 [extracellular] + pmet_HMR_0601 [cytosol] → 1,2-diacylglycerol-LD-SM pool [cytosol] + Pi [cytosol]
   Genes: PLPP2

223. (No7)
   7.8468e-07 prot_Q8NEB5 [extracellular] + pmet_HMR_0601 [cytosol] → 1,2-diacylglycerol-LD-SM pool [cytosol] + Pi [cytosol]
   Genes: PLPP5

224. (No8)
   7.8468e-07 prot_O14495 [extracellular] + pmet_HMR_0601 [cytosol] → 1,2-diacylglycerol-LD-SM pool [cytosol] + Pi [cytosol]
   Genes: PLPP3

225. (No2)
   1.4172e-07 prot_Q9NUQ2 [extracellular] + pmet_HMR_0593 [cytosol] → CoA [cytosol] + phosphatidate-LD-SM pool [cytosol]
   Genes: AGPAT5

226. (No3)
   1.4172e-07 prot_Q9NRZ7 [extracellular] + pmet_HMR_0593 [cytosol] → CoA [cytosol] + phosphatidate-LD-SM pool [cytosol]
   Genes: AGPAT3

227. (No4)
   1.4172e-07 prot_O15120 [extracellular] + pmet_HMR_0593 [cytosol] → CoA [cytosol] + phosphatidate-LD-SM pool [cytosol]
   Genes: AGPAT2

228. (No5)
   1.4172e-07 prot_Q6ZNC8 [extracellular] + pmet_HMR_0593 [cytosol] → CoA [cytosol] + phosphatidate-LD-SM pool [cytosol]
   Genes: MBOAT1

229. (No6)
   1.4172e-07 prot_Q6UWP7 [extracellular] + pmet_HMR_0593 [cytosol] → CoA [cytosol] + phosphatidate-LD-SM pool [cytosol]
   Genes: LCLAT1

230. (No7)
   1.4172e-07 prot_Q99943 [extracellular] + pmet_HMR_0593 [cytosol] → CoA [cytosol] + phosphatidate-LD-SM pool [cytosol]
   Genes: AGPAT1

231. (arm)
   1-acylglycerol-3P-bile-PC pool + acyl-CoA-bile-PC pool → pmet_HMR_0594  (cytosol)
   Genes: ABHD5 or AGPAT5 or AGPAT3 or AGPAT2 or MBOAT1 or LCLAT1 or AGPAT1

232. (No1)
   1.4172e-07 prot_Q8WTS1 [extracellular] + pmet_HMR_0594 [cytosol] → CoA [cytosol] + phosphatidate-bile-PC pool [cytosol]
   Genes: ABHD5

233. (arm)
   H2O + phosphatidate-bile-PC pool → pmet_HMR_0602  (cytosol)
   Genes: PLPP1 or LPIN2 or PLPPR2 or LPIN3 or LPIN1 or PLPP2 or PLPP5 or PLPP3

234. (No1)
   7.8468e-07 prot_O14494 [extracellular] + pmet_HMR_0602 [cytosol] → 1,2-diacylglycerol-bile-PC pool [cytosol] + Pi [cytosol]
   Genes: PLPP1

235. (No2)
   7.8468e-07 prot_Q92539 [extracellular] + pmet_HMR_0602 [cytosol] → 1,2-diacylglycerol-bile-PC pool [cytosol] + Pi [cytosol]
   Genes: LPIN2

236. (No3)
   7.8468e-07 prot_Q96GM1 [extracellular] + pmet_HMR_0602 [cytosol] → 1,2-diacylglycerol-bile-PC pool [cytosol] + Pi [cytosol]
   Genes: PLPPR2

237. (No4)
   7.8468e-07 prot_Q9BQK8 [extracellular] + pmet_HMR_0602 [cytosol] → 1,2-diacylglycerol-bile-PC pool [cytosol] + Pi [cytosol]
   Genes: LPIN3

238. (No5)
   7.8468e-07 prot_Q14693 [extracellular] + pmet_HMR_0602 [cytosol] → 1,2-diacylglycerol-bile-PC pool [cytosol] + Pi [cytosol]
   Genes: LPIN1

239. (No6)
   7.8468e-07 prot_O43688 [extracellular] + pmet_HMR_0602 [cytosol] → 1,2-diacylglycerol-bile-PC pool [cytosol] + Pi [cytosol]
   Genes: PLPP2

240. (No7)
   7.8468e-07 prot_Q8NEB5 [extracellular] + pmet_HMR_0602 [cytosol] → 1,2-diacylglycerol-bile-PC pool [cytosol] + Pi [cytosol]
   Genes: PLPP5

241. (No8)
   7.8468e-07 prot_O14495 [extracellular] + pmet_HMR_0602 [cytosol] → 1,2-diacylglycerol-bile-PC pool [cytosol] + Pi [cytosol]
   Genes: PLPP3

242. (No2)
   1.4172e-07 prot_Q9NUQ2 [extracellular] + pmet_HMR_0594 [cytosol] → CoA [cytosol] + phosphatidate-bile-PC pool [cytosol]
   Genes: AGPAT5

243. (No3)
   1.4172e-07 prot_Q9NRZ7 [extracellular] + pmet_HMR_0594 [cytosol] → CoA [cytosol] + phosphatidate-bile-PC pool [cytosol]
   Genes: AGPAT3

244. (No4)
   1.4172e-07 prot_O15120 [extracellular] + pmet_HMR_0594 [cytosol] → CoA [cytosol] + phosphatidate-bile-PC pool [cytosol]
   Genes: AGPAT2

245. (No5)
   1.4172e-07 prot_Q6ZNC8 [extracellular] + pmet_HMR_0594 [cytosol] → CoA [cytosol] + phosphatidate-bile-PC pool [cytosol]
   Genes: MBOAT1

246. (No6)
   1.4172e-07 prot_Q6UWP7 [extracellular] + pmet_HMR_0594 [cytosol] → CoA [cytosol] + phosphatidate-bile-PC pool [cytosol]
   Genes: LCLAT1

247. (No7)
   1.4172e-07 prot_Q99943 [extracellular] + pmet_HMR_0594 [cytosol] → CoA [cytosol] + phosphatidate-bile-PC pool [cytosol]
   Genes: AGPAT1

248. (No1)
   CDP-diacylglycerol-LD-PI pool [endoplasmic reticulum] + inositol [endoplasmic reticulum] + 2.0425e-05 prot_O14735 [extracellular] → CMP [endoplasmic reticulum] + H+ [endoplasmic reticulum] + PI pool [endoplasmic reticulum]
   Genes: CDIPT

249. (No1)
   acylglycerone-phosphate [peroxisome] + hexadecanol [peroxisome] + 2.8935e-08 prot_O00116 [extracellular] → alkyl-glycerone-3-phosphate [peroxisome] + palmitate [peroxisome]
   Genes: AGPS

250. (No1)
   ATP + glycerone + 6.0518e-05 prot_Q3LXA3 → ADP + DHAP + H+  (extracellular)
   Genes: TKFC

251. (arm)
   H2O + PC-LD pool → pmet_HMR_8523  (Golgi apparatus)
   Genes: PLD1 or PLD3 or PLD2

252. (No1)
   0.00029869 prot_Q13393 [extracellular] + pmet_HMR_8523 [Golgi apparatus] → choline [Golgi apparatus] + phosphatidate-LD-PC pool [Golgi apparatus]
   Genes: PLD1

253. (No2)
   0.00029869 prot_Q8IV08 [extracellular] + pmet_HMR_8523 [Golgi apparatus] → choline [Golgi apparatus] + phosphatidate-LD-PC pool [Golgi apparatus]
   Genes: PLD3

254. (No3)
   0.00029869 prot_O14939 [extracellular] + pmet_HMR_8523 [Golgi apparatus] → choline [Golgi apparatus] + phosphatidate-LD-PC pool [Golgi apparatus]
   Genes: PLD2

255. Phosphatidylethanolamine N-Methyltransferase (No1)
   PE-LD pool [endoplasmic reticulum] + 3 SAM [endoplasmic reticulum] + 9.7012e-06 prot_Q9UBM1 [extracellular] → 3 H+ [endoplasmic reticulum] + PC-LD pool [endoplasmic reticulum] + 3 SAH [endoplasmic reticulum]
   Genes: PEMT

256. (arm)
   H2O + PC-LD pool → pmet_HMR_8525  (endoplasmic reticulum)
   Genes: PLD1 or PLD3 or PLD2

257. (No1)
   0.00029869 prot_Q13393 [extracellular] + pmet_HMR_8525 [endoplasmic reticulum] → choline [endoplasmic reticulum] + phosphatidate-LD-PC pool [endoplasmic reticulum]
   Genes: PLD1

258. (No2)
   0.00029869 prot_Q8IV08 [extracellular] + pmet_HMR_8525 [endoplasmic reticulum] → choline [endoplasmic reticulum] + phosphatidate-LD-PC pool [endoplasmic reticulum]
   Genes: PLD3

259. (No3)
   0.00029869 prot_O14939 [extracellular] + pmet_HMR_8525 [endoplasmic reticulum] → choline [endoplasmic reticulum] + phosphatidate-LD-PC pool [endoplasmic reticulum]
   Genes: PLD2

260. Phosphatidylserine Decarboxylase (No1)
   H+ [mitochondria] + PS-LD pool [mitochondria] + 0.0052083 prot_Q9UG56 [extracellular] → CO2 [mitochondria] + PE-LD pool [mitochondria]
   Genes: PISD

261. Phosphatidylethanolamine N-Methyltransferase (No1)
   PE-LD pool [mitochondria] + 3 SAM [mitochondria] + 9.7012e-06 prot_Q9UBM1 [extracellular] → 3 H+ [mitochondria] + 3 SAH [mitochondria] + PC-LD pool [mitochondria]
   Genes: PEMT

262. Choline Phosphatase (No1)
   H2O [mitochondria] + PC-LD pool [mitochondria] + 0.00029869 prot_Q13393 [extracellular] → choline [mitochondria] + H+ [mitochondria] + phosphatidate-LD-TAG pool [mitochondria]
   Genes: PLD1

263. Alcohol Dehydrogenase (NADP+) (No1)
   alkyl-glycerone-3-phosphate [cytosol] + H+ [cytosol] + NADPH [cytosol] + 4.2735e-05 prot_P14550 [extracellular] → NADP+ [cytosol] + 1-Alkyl-Sn-Glycerol 3-Phosphate [cytosol]
   Genes: AKR1A1

264. Formation of O-Arachidonoyl Ethanolamine (arm)
   H2O + 1-Arachidonoyl-Sn-Glycero-3-Phosphoethanolamine → pmet_ARACHETH  (extracellular)
   Genes: PLD1 or PLD2

265. Formation of O-Arachidonoyl Ethanolamine (No1)
   0.00029869 prot_Q13393 + pmet_ARACHETH → H+ + phosphatidate-LD-TAG pool + O-Arachidonoyl Ethanolamine  (extracellular)
   Genes: PLD1

266. Formation of O-Arachidonoyl Ethanolamine (No2)
   0.00029869 prot_O14939 + pmet_ARACHETH → H+ + phosphatidate-LD-TAG pool + O-Arachidonoyl Ethanolamine  (extracellular)
   Genes: PLD2

267. Formation of C12:0-Ethanolamide (arm)
   H2O + 1-Didecanoylglycerophosphoethanolamine (C12:0 Pe) → pmet_DIDECAETH  (extracellular)
   Genes: PLD1 or PLD2

268. Formation of C12:0-Ethanolamide (No1)
   0.00029869 prot_Q13393 + pmet_DIDECAETH → phosphatidate-LD-TAG pool + C12:0-Ethanolamide, Didecanoyl Ethanolamide  (extracellular)
   Genes: PLD1

269. Formation of C12:0-Ethanolamide (No2)
   0.00029869 prot_O14939 + pmet_DIDECAETH → phosphatidate-LD-TAG pool + C12:0-Ethanolamide, Didecanoyl Ethanolamide  (extracellular)
   Genes: PLD2

270. Formation of Dihomo-Gamma-Linolenoyl Ethanolamide (arm)
   H2O + 1-Dihomo-Linolenoylglycerophosphoethanolamine (20:3, Delta 8, 11, 14) → pmet_DIHOLINETH  (extracellular)
   Genes: PLD1 or PLD2

271. Formation of Dihomo-Gamma-Linolenoyl Ethanolamide (No1)
   0.00029869 prot_Q13393 + pmet_DIHOLINETH → phosphatidate-LD-TAG pool + Dihomo-Gamma-Linolenoyl Ethanolamide  (extracellular)
   Genes: PLD1

272. Formation of Dihomo-Gamma-Linolenoyl Ethanolamide (No2)
   0.00029869 prot_O14939 + pmet_DIHOLINETH → phosphatidate-LD-TAG pool + Dihomo-Gamma-Linolenoyl Ethanolamide  (extracellular)
   Genes: PLD2

273. Formation of Docosahexaenoyl Ethanolamide (arm)
   H2O + 1-Docosahexenoylglyceroethanolamine (Delta 4, 7, 10, 13, 16, 19), Lpe (22:6) → pmet_DOCOHEXETHc  (extracellular)
   Genes: PLD1 or PLD2

274. Formation of Docosahexaenoyl Ethanolamide (No1)
   0.00029869 prot_Q13393 + pmet_DOCOHEXETHc → phosphatidate-LD-TAG pool + Docosahexaenoyl Ethanolamide  (extracellular)
   Genes: PLD1

275. Formation of Docosahexaenoyl Ethanolamide (No2)
   0.00029869 prot_O14939 + pmet_DOCOHEXETHc → phosphatidate-LD-TAG pool + Docosahexaenoyl Ethanolamide  (extracellular)
   Genes: PLD2

276. Formation of Docosatetraenoyl Ethanolamide (22:4, Delta 7, 10, 13, 16) (arm)
   H2O + 1-Docosatetraenoyglycerophosphoethanolamine (22:4, Delta 7, 10, 13, 16) → pmet_DOCTETETH  (extracellular)
   Genes: PLD1 or PLD2

277. Formation of Docosatetraenoyl Ethanolamide (22:4, Delta 7, 10, 13, 16) (No1)
   0.00029869 prot_Q13393 + pmet_DOCTETETH → phosphatidate-LD-TAG pool + Docosatetraenoyl Ethanolamide (22:4, Delta 7, 10, 13, 16)  (extracellular)
   Genes: PLD1

278. Formation of Docosatetraenoyl Ethanolamide (22:4, Delta 7, 10, 13, 16) (No2)
   0.00029869 prot_O14939 + pmet_DOCTETETH → phosphatidate-LD-TAG pool + Docosatetraenoyl Ethanolamide (22:4, Delta 7, 10, 13, 16)  (extracellular)
   Genes: PLD2

279. Formation of Heptadecanoyl Thanolamide (C17:0) (arm)
   H2O + 1-Pentadecanoylglycerophosphoethanolamine (C15:0 Pe) → pmet_HEPDECETH  (extracellular)
   Genes: PLD1 or PLD2

280. Formation of Heptadecanoyl Thanolamide (C17:0) (No1)
   0.00029869 prot_Q13393 + pmet_HEPDECETH → phosphatidate-LD-TAG pool + Heptadecanoyl Thanolamide (C17:0)  (extracellular)
   Genes: PLD1

281. Formation of Heptadecanoyl Thanolamide (C17:0) (No2)
   0.00029869 prot_O14939 + pmet_HEPDECETH → phosphatidate-LD-TAG pool + Heptadecanoyl Thanolamide (C17:0)  (extracellular)
   Genes: PLD2

282. Formation of C16:1-Ethanolamide (arm)
   H2O + 1-Hexadecenoylglycerophosphoethanolamine (C16:1 Pe, Delta 9) → pmet_HEXDECEETH  (extracellular)
   Genes: PLD1 or PLD2

283. Formation of C16:1-Ethanolamide (No1)
   0.00029869 prot_Q13393 + pmet_HEXDECEETH → phosphatidate-LD-TAG pool + Hexadecenoyl Ethanolamide, C16:1-Ethanolamide (Delta 9)  (extracellular)
   Genes: PLD1

284. Formation of C16:1-Ethanolamide (No2)
   0.00029869 prot_O14939 + pmet_HEXDECEETH → phosphatidate-LD-TAG pool + Hexadecenoyl Ethanolamide, C16:1-Ethanolamide (Delta 9)  (extracellular)
   Genes: PLD2

285. Formation of Oleoyl Ethanolamide (arm)
   H2O + 1-Oleoylglycerophosphoethanolamine (Delta 9) → pmet_OLEETH  (extracellular)
   Genes: PLD1 or PLD2

286. Formation of Oleoyl Ethanolamide (No1)
   0.00029869 prot_Q13393 + pmet_OLEETH → phosphatidate-LD-TAG pool + Oleoyl Ethanolamide  (extracellular)
   Genes: PLD1

287. Formation of Oleoyl Ethanolamide (No2)
   0.00029869 prot_O14939 + pmet_OLEETH → phosphatidate-LD-TAG pool + Oleoyl Ethanolamide  (extracellular)
   Genes: PLD2

288. Formation of Linoleoyl Ethanolamide (arm)
   H2O + 1-Linoleoylglycerophosphoethanolamine (Delta 9,12) → pmet_PELINETH  (extracellular)
   Genes: PLD1 or PLD2

289. Formation of Linoleoyl Ethanolamide (No1)
   0.00029869 prot_Q13393 + pmet_PELINETH → phosphatidate-LD-TAG pool + Linoleoyl Ethanolamide  (extracellular)
   Genes: PLD1

290. Formation of Linoleoyl Ethanolamide (No2)
   0.00029869 prot_O14939 + pmet_PELINETH → phosphatidate-LD-TAG pool + Linoleoyl Ethanolamide  (extracellular)
   Genes: PLD2

291. Formation of Pentadecanoyl Thanolamide (C15:0) (arm)
   H2O + 1-Pentadecanoylglycerophosphoethanolamine (C15:0 Pe) → pmet_PENDECAETH  (extracellular)
   Genes: PLD1 or PLD2

292. Formation of Pentadecanoyl Thanolamide (C15:0) (No1)
   0.00029869 prot_Q13393 + pmet_PENDECAETH → phosphatidate-LD-TAG pool + Pentadecanoyl Thanolamide (C15:0)  (extracellular)
   Genes: PLD1

293. Formation of Pentadecanoyl Thanolamide (C15:0) (No2)
   0.00029869 prot_O14939 + pmet_PENDECAETH → phosphatidate-LD-TAG pool + Pentadecanoyl Thanolamide (C15:0)  (extracellular)
   Genes: PLD2

294. Formation of Palmitoylethanolamide (arm)
   H2O + 1-Palmitoylglycerophosphoethanolamine → pmet_PEPALM  (extracellular)
   Genes: PLD1 or PLD2

295. Formation of Palmitoylethanolamide (No1)
   0.00029869 prot_Q13393 + pmet_PEPALM → phosphatidate-LD-TAG pool + Palmitoylethanolamide  (extracellular)
   Genes: PLD1

296. Formation of Palmitoylethanolamide (No2)
   0.00029869 prot_O14939 + pmet_PEPALM → phosphatidate-LD-TAG pool + Palmitoylethanolamide  (extracellular)
   Genes: PLD2

297. Formation of Stearoyl Ethanolamide (arm)
   H2O + 1-Stearoylglycerophosphoethanolamine → pmet_STEETH  (extracellular)
   Genes: PLD1 or PLD2

298. Formation of Stearoyl Ethanolamide (No1)
   0.00029869 prot_Q13393 + pmet_STEETH → phosphatidate-LD-TAG pool + Stearoyl Ethanolamide  (extracellular)
   Genes: PLD1

299. Formation of Stearoyl Ethanolamide (No2)
   0.00029869 prot_O14939 + pmet_STEETH → phosphatidate-LD-TAG pool + Stearoyl Ethanolamide  (extracellular)
   Genes: PLD2

300. Formation of C14:0-Ethanolamide (arm)
   H2O + 1-Didecanoylglycerophosphoethanolamine (C12:0 Pe) → pmet_TETDECAETH  (extracellular)
   Genes: PLD1 or PLD2

301. Formation of C14:0-Ethanolamide (No1)
   0.00029869 prot_Q13393 + pmet_TETDECAETH → phosphatidate-LD-TAG pool + C14:0-Ethanolamide, Tetradecanoyl Ethanolamide  (extracellular)
   Genes: PLD1

302. Formation of C14:0-Ethanolamide (No2)
   0.00029869 prot_O14939 + pmet_TETDECAETH → phosphatidate-LD-TAG pool + C14:0-Ethanolamide, Tetradecanoyl Ethanolamide  (extracellular)
   Genes: PLD2

303. Formation of C13:0-Ethanolamide (arm)
   H2O + 1-Tridecanoylglycerophosphoethanolamine (C13:0 Pe) → pmet_TRIDECETH  (extracellular)
   Genes: PLD1 or PLD2

304. Formation of C13:0-Ethanolamide (No1)
   0.00029869 prot_Q13393 + pmet_TRIDECETH → phosphatidate-LD-TAG pool + Tridecanoyl Thanolamide (C13:0)  (extracellular)
   Genes: PLD1

305. Formation of C13:0-Ethanolamide (No2)
   0.00029869 prot_O14939 + pmet_TRIDECETH → phosphatidate-LD-TAG pool + Tridecanoyl Thanolamide (C13:0)  (extracellular)
   Genes: PLD2

306. (No1)
   1-acylglycerol-3P-LD-TG1 pool [cytosol] + NADP+ [cytosol] + 2.0839e-07 prot_P14550 [extracellular] → acylglycerone-phosphate [cytosol] + H+ [cytosol] + NADPH [cytosol]
   Genes: AKR1A1

307. (reversible) (No1)
   acylglycerone-phosphate [cytosol] + H+ [cytosol] + NADPH [cytosol] + 4.2735e-05 prot_P14550 [extracellular] → 1-acylglycerol-3P-LD-TG1 pool [cytosol] + NADP+ [cytosol]
   Genes: AKR1A1

308. (arm)
   2-acetyl-1-alkyl-sn-glycero-3-phosphocholine + H2O → pmet_HMR_7611  (cytosol)
   Genes: PAFAH1B1 or PAFAH1B3 or PAFAH2 or PAFAH1B2

309. (No1)
   pmet_HMR_7611 [cytosol] + 7.5075e-06 prot_P43034 [extracellular] → 1-organyl-2-lyso-sn-glycero-3-phosphocholine [cytosol] + acetate [cytosol] + H+ [cytosol]
   Genes: PAFAH1B1

310. (arm)
   1-organyl-2-lyso-sn-glycero-3-phosphocholine + acetyl-CoA → pmet_HMR_7613  (cytosol)
   Genes: LPCAT2 or LPCAT1

311. (No1)
   0.00038389 prot_Q7L5N7 [extracellular] + pmet_HMR_7613 [cytosol] → 2-acetyl-1-alkyl-sn-glycero-3-phosphocholine [cytosol] + CoA [cytosol]
   Genes: LPCAT2

312. (arm)
   2-acetyl-1-alkyl-sn-glycero-3-phosphocholine + H2O → pmet_HMR_8518  (cytosol)
   Genes: PAFAH1B1 or PAFAH1B3 or PAFAH2 or PAFAH1B2

313. (No1)
   7.5075e-06 prot_P43034 [extracellular] + pmet_HMR_8518 [cytosol] → 1-alkyl-2-lysoglycerol-3-phosphocholine [cytosol] + acetate [cytosol] + H+ [cytosol]
   Genes: PAFAH1B1

314. (arm)
   1-alkyl-2-lysoglycerol-3-phosphocholine + acetyl-CoA → pmet_HMR_8521  (cytosol)
   Genes: LPCAT2 or LPCAT1 or LPCAT4

315. (No1)
   0.00038389 prot_Q7L5N7 [extracellular] + pmet_HMR_8521 [cytosol] → 2-acetyl-1-alkyl-sn-glycero-3-phosphocholine [cytosol] + CoA [cytosol]
   Genes: LPCAT2

316. (No2)
   0.00038389 prot_Q8NF37 [extracellular] + pmet_HMR_8521 [cytosol] → 2-acetyl-1-alkyl-sn-glycero-3-phosphocholine [cytosol] + CoA [cytosol]
   Genes: LPCAT1

317. (No3)
   0.00038389 prot_Q643R3 [extracellular] + pmet_HMR_8521 [cytosol] → 2-acetyl-1-alkyl-sn-glycero-3-phosphocholine [cytosol] + CoA [cytosol]
   Genes: LPCAT4

318. (No2)
   7.5075e-06 prot_Q15102 [extracellular] + pmet_HMR_8518 [cytosol] → 1-alkyl-2-lysoglycerol-3-phosphocholine [cytosol] + acetate [cytosol] + H+ [cytosol]
   Genes: PAFAH1B3

319. (No3)
   7.5075e-06 prot_Q99487 [extracellular] + pmet_HMR_8518 [cytosol] → 1-alkyl-2-lysoglycerol-3-phosphocholine [cytosol] + acetate [cytosol] + H+ [cytosol]
   Genes: PAFAH2

320. (No4)
   7.5075e-06 prot_P68402 [extracellular] + pmet_HMR_8518 [cytosol] → 1-alkyl-2-lysoglycerol-3-phosphocholine [cytosol] + acetate [cytosol] + H+ [cytosol]
   Genes: PAFAH1B2

321. (No2)
   0.00038389 prot_Q8NF37 [extracellular] + pmet_HMR_7613 [cytosol] → 2-acetyl-1-alkyl-sn-glycero-3-phosphocholine [cytosol] + CoA [cytosol]
   Genes: LPCAT1

322. (No2)
   pmet_HMR_7611 [cytosol] + 7.5075e-06 prot_Q15102 [extracellular] → 1-organyl-2-lyso-sn-glycero-3-phosphocholine [cytosol] + acetate [cytosol] + H+ [cytosol]
   Genes: PAFAH1B3

323. (No3)
   pmet_HMR_7611 [cytosol] + 7.5075e-06 prot_Q99487 [extracellular] → 1-organyl-2-lyso-sn-glycero-3-phosphocholine [cytosol] + acetate [cytosol] + H+ [cytosol]
   Genes: PAFAH2

324. (No4)
   pmet_HMR_7611 [cytosol] + 7.5075e-06 prot_P68402 [extracellular] → 1-organyl-2-lyso-sn-glycero-3-phosphocholine [cytosol] + acetate [cytosol] + H+ [cytosol]
   Genes: PAFAH1B2

325. Diacylglycerol Phosphate Kinase (Homo Sapiens) (No1)
   1,2-diacylglycerol-LD-TAG pool [nucleus] + ATP [nucleus] + 1.2077e-05 prot_Q13574 [extracellular] → ADP [nucleus] + H+ [nucleus] + phosphatidate-LD-TAG pool [nucleus]
   Genes: DGKZ

326. Diacylglycerol Phosphate Kinase (Homo Sapiens) (reversible) (No1)
   ADP [nucleus] + H+ [nucleus] + phosphatidate-LD-TAG pool [nucleus] + 1.2077e-05 prot_Q13574 [extracellular] → 1,2-diacylglycerol-LD-TAG pool [nucleus] + ATP [nucleus]
   Genes: DGKZ